One subsystem of BiGGr 562_50524, a genome-scale metabolic model of Escherichia coli (genome 562.50524): 150 reactions and 99 genes.
The model file names no subsystems; reactions are grouped by the subsystem or pathway that their identifiers have in BiGG, VMH, KEGG or MetaCyc, so a group may be only a fragment of its pathway.

reaction | equation | compartment | EC | gene rule | PMID
ADPribose diphosphatase | ADP-D-ribose(2-) + H2O -> adenosine 5'-monophosphate(2-) + 2 hydron + D-ribofuranose 5-phosphate(2-) | cytosol | - | DKLNOOIN_03589 or DKLNOOIN_03939 | -
adentylate kinase (ITP) | adenosine 5'-monophosphate(2-) + ITP(4-) <-> ADP(3-) + IDP(3-) | cytosol | - | DKLNOOIN_01922 | -
nucleoside-diphosphate kinase (ATP:dGDP) | ATP(4-) + dGDP(3-) <-> ADP(3-) + dGTP(4-) | cytosol | 2.7.4.6 | DKLNOOIN_01922 or DKLNOOIN_04552 | -
nucleoside-diphosphate kinase (ATP:dUDP) | ATP(4-) + dUDP(3-) <-> ADP(3-) + dUTP(4-) | cytosol | 2.7.4.6 | DKLNOOIN_01922 or DKLNOOIN_04552 | -
nucleoside-diphosphate kinase (ATP:dADP) | ATP(4-) + dADP(3-) <-> ADP(3-) + dATP(4-) | cytosol | 2.7.4.6 | DKLNOOIN_01922 or DKLNOOIN_04552 | -
Ribonucleoside-diphosphate reductase (ADP) | Reduced thioredoxin + ADP(3-) -> Oxidized thioredoxin + dADP(3-) + H2O | cytosol | - | (DKLNOOIN_04494 and (DKLNOOIN_04809 and DKLNOOIN_04808)) or (DKLNOOIN_03193 and (DKLNOOIN_04809 and DKLNOOIN_04808)) | -
deoxyadenylate kinase | ATP(4-) + 2'-deoxyadenosine 5'-monophosphate(2-) <-> ADP(3-) + dADP(3-) | cytosol | 2.7.4.11, 2.7.4.13, 2.7.4.3 | DKLNOOIN_01922 | -
UMP kinase | ATP(4-) + uridine 5'-monophosphate(2-) <-> ADP(3-) + UDP(3-) | cytosol | 2.7.4.14, 2.7.4.22, 2.7.4.4 | DKLNOOIN_01403 or DKLNOOIN_02223 | -
nucleoside-diphosphate kinase (ATP:dCDP) | ATP(4-) + dCDP(3-) <-> ADP(3-) + dCTP(4-) | cytosol | 2.7.4.6 | DKLNOOIN_01922 or DKLNOOIN_04552 | -
adenylate kinase | adenosine 5'-monophosphate(2-) + ATP(4-) <-> 2 ADP(3-) | cytosol | 2.7.4.3 | DKLNOOIN_01922 | -
nucleoside-diphosphate kinase (ATP:UDP) | ATP(4-) + UDP(3-) <-> ADP(3-) + UTP(4-) | cytosol | 2.7.4.6 | DKLNOOIN_01922 or DKLNOOIN_04552 | -
nucleoside-diphosphate kinase (ATP:CDP) | ATP(4-) + CDP(3-) <-> ADP(3-) + CTP(4-) | cytosol | 2.7.4.6 | DKLNOOIN_04552 or DKLNOOIN_01922 | -
nucleoside-diphosphate kinase (ATP:dTDP) | ATP(4-) + dTDP(3-) <-> ADP(3-) + dTTP(4-) | cytosol | 2.7.4.6 | DKLNOOIN_01922 or DKLNOOIN_04552 | -
deoxyguanylate kinase (dGMP:ATP) | ATP(4-) + 2'-deoxyguanosine 5'-monophosphate(2-) <-> ADP(3-) + dGDP(3-) | cytosol | 2.7.4.12, 2.7.4.13, 2.7.4.8 | DKLNOOIN_03328 | -
dTMP kinase | ATP(4-) + dTMP(2-) <-> ADP(3-) + dTDP(3-) | cytosol | 2.7.4.12, 2.7.4.13, 2.7.4.9 | DKLNOOIN_01239 | -
nucleoside-diphosphate kinase (ATP:GDP) | ATP(4-) + GDP(3-) <-> ADP(3-) + GTP(4-) | cytosol | 2.7.4.6 | DKLNOOIN_01922 or DKLNOOIN_04552 | -
adentylate kinase (GTP) | adenosine 5'-monophosphate(2-) + GTP(4-) <-> ADP(3-) + GDP(3-) | cytosol | 2.7.4.10, 2.7.4.4 | DKLNOOIN_01922 | -
cytidylate kinase (CMP) | ATP(4-) + cytidine 5'-monophosphate(2-) <-> ADP(3-) + CDP(3-) | cytosol | 2.7.4.14, 2.7.4.25 | DKLNOOIN_01403 | -
cytidylate kinase (dCMP) | ATP(4-) + 2'-deoxycytosine 5'-monophosphate(2-) <-> ADP(3-) + dCDP(3-) | cytosol | 2.7.4.13, 2.7.4.14, 2.7.4.25 | DKLNOOIN_01403 | -
guanylate kinase (GMP:ATP) | ATP(4-) + guanosine 5'-monophosphate(2-) <-> ADP(3-) + GDP(3-) | cytosol | 2.7.4.8 | DKLNOOIN_03328 | -
Ribonucleoside-diphosphate reductase (ADP) (glutaredoxin) | Glutaredoxin (reduced) + ADP(3-) -> Glutaredoxin (oxidized) + dADP(3-) + H2O | cytosol | - | ((DKLNOOIN_04441 and DKLNOOIN_04440) and DKLNOOIN_01272) or ((DKLNOOIN_04441 and DKLNOOIN_04440) and DKLNOOIN_03364) or (DKLNOOIN_01564 and (DKLNOOIN_04441 and DKLNOOIN_04440)) or ((DKLNOOIN_04441 and DKLNOOIN_04440) and DKLNOOIN_00655) | -
nucleoside-diphosphatase (GDP) | GDP(3-) + H2O -> guanosine 5'-monophosphate(2-) + hydron + phosphate | cytosol | 3.6.1.42, 3.6.1.5, 3.6.1.6 | DKLNOOIN_01203 or DKLNOOIN_03360 | -
5'-nucleotidase (GMP) | guanosine 5'-monophosphate(2-) + H2O -> guanosine + phosphate | cytosol | 3.1.3.5 | DKLNOOIN_04367 or DKLNOOIN_03587 or DKLNOOIN_01743 | -
purine-nucleoside phosphorylase (Guanosine) | guanosine + phosphate <-> guanine + alpha-D-ribose 1-phosphate(2-) | cytosol | 2.4.2.1, 2.4.2.15 | DKLNOOIN_04648 or DKLNOOIN_02421 | -
guanine deaminase | guanine + H2O + hydron -> ammonium + 7H-xanthine | cytosol | 3.5.4.3 | DKLNOOIN_04212 | -
xanthine phosphoribosyltransferase | 5-O-phosphonato-alpha-D-ribofuranosyl diphosphate(5-) + 7H-xanthine -> diphosphate(3-) + 5'-xanthylate(2-) | cytosol | 2.4.2.22, 2.4.2.8 | DKLNOOIN_02114 | -
nicotinate-nucleotide adenylyltransferase | ATP(4-) + hydron + nicotinate D-ribonucleotide(2-) <-> deamido-NAD(2-) + diphosphate(3-) | cytosol | 2.7.7.1, 2.7.7.18 | DKLNOOIN_01774 | -
5'-nucleotidase (XMP) | H2O + 5'-xanthylate(2-) -> phosphate + xanthosine | cytosol | 3.1.3.5 | DKLNOOIN_04367 | -
purine-nucleoside phosphorylase (Xanthosine) | phosphate + xanthosine <-> alpha-D-ribose 1-phosphate(2-) + 7H-xanthine | cytosol | 2.4.2.-, 2.4.2.1 | DKLNOOIN_04648 | -
pyrimidine-nucleoside phosphorylase (uracil) | phosphate + uridine <-> alpha-D-ribose 1-phosphate(2-) + uracil | cytosol | 2.4.2.2, 2.4.2.3 | DKLNOOIN_03127 | -
purine-nucleoside phosphorylase (Adenosine) | adenosine + phosphate <-> adenine + alpha-D-ribose 1-phosphate(2-) | cytosol | 2.4.2.1 | DKLNOOIN_02421 | -
purine-nucleoside phosphorylase (Deoxyadenosine) | 2'-deoxyadenosine + phosphate <-> 2-deoxy-alpha-D-ribose 1-phosphate(2-) + adenine | cytosol | - | DKLNOOIN_02421 | -
deoxyuridine phosphorylase | 2'-deoxyuridine + phosphate <-> 2-deoxy-alpha-D-ribose 1-phosphate(2-) + uracil | cytosol | - | DKLNOOIN_02423 or DKLNOOIN_02421 | -
thymidine phosphorylase | phosphate + thymidine <-> 2-deoxy-alpha-D-ribose 1-phosphate(2-) + thymine | cytosol | 2.4.2.2, 2.4.2.4 | DKLNOOIN_02423 | -
purine-nucleoside phosphorylase (Deoxyinosine) | 2'-deoxyinosine + phosphate <-> 2-deoxy-alpha-D-ribose 1-phosphate(2-) + hypoxanthine | cytosol | 2.4.2.1, 2.4.2.4 | DKLNOOIN_02421 or DKLNOOIN_04648 | -
purine-nucleoside phosphorylase (Deoxyguanosine) | 2'-deoxyguanosine + phosphate <-> 2-deoxy-alpha-D-ribose 1-phosphate(2-) + guanine | cytosol | 2.4.2.1, 2.4.2.4 | DKLNOOIN_04648 or DKLNOOIN_02421 | -
guanine phosphoribosyltransferase | guanine + 5-O-phosphonato-alpha-D-ribofuranosyl diphosphate(5-) -> guanosine 5'-monophosphate(2-) + diphosphate(3-) | cytosol | 2.4.2.22, 2.4.2.7, 2.4.2.8 | DKLNOOIN_02272 or DKLNOOIN_02114 | -
hypoxanthine phosphoribosyltransferase (Hypoxanthine) | hypoxanthine + 5-O-phosphonato-alpha-D-ribofuranosyl diphosphate(5-) -> IMP(2-) + diphosphate(3-) | cytosol | 2.4.2.8 | DKLNOOIN_02114 or DKLNOOIN_02272 | -
5'-nucleotidase (IMP) | H2O + IMP(2-) -> inosine + phosphate | cytosol | 3.1.3.5, 3.1.3.99 | DKLNOOIN_04367 or DKLNOOIN_03587 | -
purine-nucleoside phosphorylase (Inosine) | inosine + phosphate <-> hypoxanthine + alpha-D-ribose 1-phosphate(2-) | cytosol | 2.4.2.1, 2.4.2.15 | DKLNOOIN_04648 or DKLNOOIN_02421 | -
hypoxanthine dehydrogenase | H2O + hypoxanthine + NAD(1-) -> hydron + NADH(2-) + 7H-xanthine | cytosol | 1.17.1.4 | DKLNOOIN_04229 and DKLNOOIN_04228 and DKLNOOIN_04227 | -
Adenosine deaminase | adenosine + H2O + hydron -> inosine + ammonium | cytosol | 3.5.4.4 | DKLNOOIN_00685 | -
insosine kinase | ATP(4-) + inosine -> ADP(3-) + hydron + IMP(2-) | cytosol | 2.7.1.73 | DKLNOOIN_01919 | -
Deoxyadenosine deaminase | 2'-deoxyadenosine + H2O + hydron -> 2'-deoxyinosine + ammonium | cytosol | 3.5.4.4 | DKLNOOIN_00685 | -
adenine deaminase | adenine + H2O + hydron -> hypoxanthine + ammonium | cytosol | 3.5.4.2 | DKLNOOIN_03299 | -
cytidine deaminase | cytidine + H2O + hydron -> ammonium + uridine | cytosol | 3.5.4.5 | DKLNOOIN_04904 | -
uridine kinase (ATP:Uridine) | ATP(4-) + uridine -> ADP(3-) + hydron + uridine 5'-monophosphate(2-) | cytosol | - | DKLNOOIN_00015 | -
deoxycytidine deaminase | 2'-deoxycytidine + H2O + hydron -> 2'-deoxyuridine + ammonium | cytosol | 3.5.4.5 | DKLNOOIN_04904 | -
deoxyuridine kinase (ATP:Deoxyuridine) | ATP(4-) + 2'-deoxyuridine -> ADP(3-) + dUMP(2-) + hydron | cytosol | 2.7.1.145, 2.7.1.21 | DKLNOOIN_01021 | -
thymidylate synthase | dUMP(2-) + (6R)-5,10-methylenetetrahydrofolate(2-) -> dihydrofolate(2-) + dTMP(2-) | cytosol | 2.1.1.45 | DKLNOOIN_04251 | -
5'-nucleotidase (dTMP) | dTMP(2-) + H2O -> phosphate + thymidine | cytosol | 3.1.3.35, 3.1.3.5, 3.1.3.89 | DKLNOOIN_04367 or DKLNOOIN_02432 or DKLNOOIN_04754 | -
thymidine kinase (ATP:thymidine) | ATP(4-) + thymidine -> ADP(3-) + dTMP(2-) + hydron | cytosol | 2.7.1.145, 2.7.1.21 | DKLNOOIN_01021 | -
dCTP deaminase | dCTP(4-) + H2O + hydron -> dUTP(4-) + ammonium | cytosol | 3.5.4.13 | DKLNOOIN_00016 | -
dUTP diphosphatase | dUTP(4-) + H2O -> dUMP(2-) + hydron + diphosphate(3-) | cytosol | 3.6.1.-, 3.6.1.23, 3.6.1.9 | DKLNOOIN_03335 or DKLNOOIN_04792 | -
5'-nucleotidase (dUMP) | dUMP(2-) + H2O -> 2'-deoxyuridine + phosphate | cytosol | 3.1.3.5, 3.1.3.89 | DKLNOOIN_04367 or DKLNOOIN_02432 or DKLNOOIN_04754 | -
Cytosine deaminase | cytosine + H2O + hydron -> ammonium + uracil | cytosol | 3.5.4.1 | DKLNOOIN_02043 | -
uracil phosphoribosyltransferase | 5-O-phosphonato-alpha-D-ribofuranosyl diphosphate(5-) + uracil -> diphosphate(3-) + uridine 5'-monophosphate(2-) | cytosol | 2.4.2.9 | DKLNOOIN_04578 | -
5'-nucleotidase (UMP) | H2O + uridine 5'-monophosphate(2-) -> phosphate + uridine | cytosol | 3.1.3.5 | DKLNOOIN_04367 or DKLNOOIN_02432 or DKLNOOIN_01743 | -
uridine kinase (GTP:Uridine) | GTP(4-) + uridine -> GDP(3-) + hydron + uridine 5'-monophosphate(2-) | cytosol | 2.7.1.48 | DKLNOOIN_00015 | -
Ribonucleoside-diphosphate reductase (GDP) (glutaredoxin) | Glutaredoxin (reduced) + GDP(3-) -> Glutaredoxin (oxidized) + dGDP(3-) + H2O | cytosol | - | (DKLNOOIN_01564 and (DKLNOOIN_04441 and DKLNOOIN_04440)) or ((DKLNOOIN_04441 and DKLNOOIN_04440) and DKLNOOIN_01272) or ((DKLNOOIN_04441 and DKLNOOIN_04440) and DKLNOOIN_00655) or ((DKLNOOIN_04441 and DKLNOOIN_04440) and DKLNOOIN_03364) | -
Ribonucleoside-diphosphate reductase (GDP) | Reduced thioredoxin + GDP(3-) -> Oxidized thioredoxin + dGDP(3-) + H2O | cytosol | - | (DKLNOOIN_03193 and (DKLNOOIN_04809 and DKLNOOIN_04808)) or (DKLNOOIN_04494 and (DKLNOOIN_04809 and DKLNOOIN_04808)) | -
Pyruvate Kinase (Anaerobic, GTP forming) | GDP(3-) + hydron + phosphonatoenolpyruvate -> GTP(4-) + pyruvate | cytosol | 2.7.1.40 | DKLNOOIN_00461 | -
cytidine kinase (GTP) | cytidine + GTP(4-) -> cytidine 5'-monophosphate(2-) + GDP(3-) + hydron | cytosol | - | DKLNOOIN_00015 | -
5'-nucleotidase (CMP) | cytidine 5'-monophosphate(2-) + H2O -> cytidine + phosphate | cytosol | 3.1.3.5, 3.1.3.91 | DKLNOOIN_04367 or DKLNOOIN_01743 | -
cytidine kinase (ATP) | ATP(4-) + cytidine -> ADP(3-) + cytidine 5'-monophosphate(2-) + hydron | cytosol | 2.7.1.213, 2.7.1.48 | DKLNOOIN_00015 | -
CMP nucleosidase | cytidine 5'-monophosphate(2-) + H2O -> cytosine + D-ribofuranose 5-phosphate(2-) | cytosol | 3.2.2.10 | - | -
dihydrouracil dehydrogenase (NAD) | 5,6-dihydrouracil + NAD(1-) <-> hydron + NADH(2-) + uracil | cytosol | 1.3.1.1 | DKLNOOIN_04900 and DKLNOOIN_04901 | -
3-aminoacrylate hydrolase | (Z)-3-aminoacrylate + H2O + hydron -> 3-oxopropanoate + ammonium | cytosol | 3.5.1.- | DKLNOOIN_01320 | -
malonic semialdehyde reductase | hydron + 3-oxopropanoate + NADPH(4-) -> 3-hydroxypropionate + NADP(3-) | cytosol | 1.1.1.-, 1.1.1.298 | DKLNOOIN_01321 or DKLNOOIN_00736 | -
Ribonucleoside-triphosphate reductase (ATP) (flavodoxin) | 2 Flavodoxin reduced + ATP(4-) + 2 hydron -> 2 Flavodoxin semi oxidized + dATP(4-) + H2O | cytosol | - | (DKLNOOIN_02989 and DKLNOOIN_01725 and DKLNOOIN_02625 and DKLNOOIN_02626) or (DKLNOOIN_02989 and DKLNOOIN_04200 and DKLNOOIN_02625 and DKLNOOIN_02626) or (DKLNOOIN_01725 and DKLNOOIN_02625) or (DKLNOOIN_04200 and DKLNOOIN_02625) | -
Nucleoside triphosphate pyrophosphorylase (datp) | dATP(4-) + H2O -> 2'-deoxyadenosine 5'-monophosphate(2-) + hydron + diphosphate(3-) | cytosol | 3.6.1.19, 3.6.1.9 | DKLNOOIN_00448 or DKLNOOIN_04331 | -
5'-nucleotidase (dAMP) | 2'-deoxyadenosine 5'-monophosphate(2-) + H2O -> 2'-deoxyadenosine + phosphate | cytosol | 3.1.3.5, 3.1.3.89 | DKLNOOIN_04367 or DKLNOOIN_04754 | -
Ribonucleoside-triphosphate reductase (GTP) (flavodoxin) | 2 Flavodoxin reduced + GTP(4-) + 2 hydron -> 2 Flavodoxin semi oxidized + dGTP(4-) + H2O | cytosol | - | (DKLNOOIN_02989 and DKLNOOIN_04200 and DKLNOOIN_02625 and DKLNOOIN_02626) or (DKLNOOIN_04200 and DKLNOOIN_02625) or (DKLNOOIN_02989 and DKLNOOIN_01725 and DKLNOOIN_02625 and DKLNOOIN_02626) or (DKLNOOIN_01725 and DKLNOOIN_02625) | -
Nucleoside triphosphate pyrophosphorylase (dgtp) | dGTP(4-) + H2O -> 2'-deoxyguanosine 5'-monophosphate(2-) + hydron + diphosphate(3-) | cytosol | 3.6.1.-, 3.6.1.19, 3.6.1.9 | DKLNOOIN_02301 or DKLNOOIN_04331 | -
5'-nucleotidase (dGMP) | 2'-deoxyguanosine 5'-monophosphate(2-) + H2O -> 2'-deoxyguanosine + phosphate | cytosol | 3.1.3.5, 3.1.3.89 | DKLNOOIN_04367 or DKLNOOIN_04754 or DKLNOOIN_03587 | -
Ribonucleoside-triphosphate reductase (CTP) (flavodoxin) | 2 Flavodoxin reduced + CTP(4-) + 2 hydron -> 2 Flavodoxin semi oxidized + dCTP(4-) + H2O | cytosol | - | (DKLNOOIN_02989 and DKLNOOIN_01725 and DKLNOOIN_02625 and DKLNOOIN_02626) or (DKLNOOIN_02989 and DKLNOOIN_04200 and DKLNOOIN_02625 and DKLNOOIN_02626) or (DKLNOOIN_04200 and DKLNOOIN_02625) or (DKLNOOIN_01725 and DKLNOOIN_02625) | -
Nucleoside triphosphate pyrophosphorylase (dctp) | dCTP(4-) + H2O -> 2'-deoxycytosine 5'-monophosphate(2-) + hydron + diphosphate(3-) | cytosol | 3.6.1.12, 3.6.1.65, 3.6.1.9 | DKLNOOIN_04792 or DKLNOOIN_04331 or DKLNOOIN_00552 | -
5'-nucleotidase (dCMP) | 2'-deoxycytosine 5'-monophosphate(2-) + H2O -> 2'-deoxycytidine + phosphate | cytosol | 3.1.3.5, 3.1.3.89 | DKLNOOIN_04367 or DKLNOOIN_04754 | -
Ribonucleoside-triphosphate reductase (UTP) (flavodoxin) | 2 Flavodoxin reduced + 2 hydron + UTP(4-) -> 2 Flavodoxin semi oxidized + dUTP(4-) + H2O | cytosol | - | (DKLNOOIN_02989 and DKLNOOIN_01725 and DKLNOOIN_02625 and DKLNOOIN_02626) or (DKLNOOIN_02989 and DKLNOOIN_04200 and DKLNOOIN_02625 and DKLNOOIN_02626) or (DKLNOOIN_01725 and DKLNOOIN_02625) or (DKLNOOIN_04200 and DKLNOOIN_02625) | -
Pyruvate Kinase (Anaerobic, CTP forming) | CDP(3-) + hydron + phosphonatoenolpyruvate -> CTP(4-) + pyruvate | cytosol | 2.7.1.40 | DKLNOOIN_00461 | -
Nucleoside triphosphate pyrophosphorylase (ctp) | CTP(4-) + H2O -> cytidine 5'-monophosphate(2-) + hydron + diphosphate(3-) | cytosol | 3.6.1.65, 3.6.1.8, 3.6.1.9 | DKLNOOIN_00552 or DKLNOOIN_04331 | -
Ap4A synthetase | 2 ATP(4-) + hydron -> P(1),P(4)-bis(5'-adenosyl) tetraphosphate(4-) + diphosphate(3-) | cytosol | 2.7.7 | DKLNOOIN_02740 | -
Ap4A hydrolase | P(1),P(4)-bis(5'-adenosyl) tetraphosphate(4-) + H2O -> 2 ADP(3-) + 2 hydron | cytosol | 3.6.1.41 | DKLNOOIN_02352 | -
Pyruvate Kinase (Anaerobic, UTP forming) | hydron + phosphonatoenolpyruvate + UDP(3-) -> pyruvate + UTP(4-) | cytosol | 2.7.1.40 | DKLNOOIN_00461 | -
Nucleoside triphosphate pyrophosphorylase (utp) | H2O + UTP(4-) -> hydron + diphosphate(3-) + uridine 5'-monophosphate(2-) | cytosol | 3.6.1.8, 3.6.1.9 | DKLNOOIN_04331 or DKLNOOIN_03740 | -
Pyruvate Kinase (Anaerobic, dTTP forming) | dTDP(3-) + hydron + phosphonatoenolpyruvate -> dTTP(4-) + pyruvate | cytosol | - | DKLNOOIN_00461 | -
Nucleoside triphosphate pyrophosphorylase (dttp) | dTTP(4-) + H2O -> dTMP(2-) + hydron + diphosphate(3-) | cytosol | 3.6.1.19, 3.6.1.9 | DKLNOOIN_04331 or DKLNOOIN_04792 or DKLNOOIN_03740 | -
pyrimidine oxygenase | hydron + NADH(2-) + dioxygen + uracil -> NAD(1-) + ureidoperacrylic acid | cytosol | - | DKLNOOIN_01322 and DKLNOOIN_01317 | -
xanthine dehydrogenase | H2O + NAD(1-) + 7H-xanthine -> hydron + NADH(2-) + 7H-purine-2,6,8-triol | cytosol | 1.17.1.4 | DKLNOOIN_04229 and DKLNOOIN_04228 and DKLNOOIN_04227 | -
dATP amine hydrolysis (spontaneous) | dATP(4-) + H2O + hydron -> dITP(4-) + ammonium | cytosol | - | none (spontaneous) | -
Nucleoside triphosphate pyrophosphorylase (ditp) | dITP(4-) + H2O -> 2'-deoxyinosine 5'-phosphate(2-) + hydron + diphosphate(3-) | cytosol | 3.6.1.-, 3.6.1.66 | DKLNOOIN_04140 | -
5'-nucleotidase (dIMP) | 2'-deoxyinosine 5'-phosphate(2-) + H2O -> 2'-deoxyinosine + phosphate | cytosol | - | DKLNOOIN_04367 or DKLNOOIN_04754 or DKLNOOIN_03587 | -
ATP amine hydrolysis (spontaneous) | ATP(4-) + H2O + hydron -> ITP(4-) + ammonium | cytosol | 3.5.4.17, 3.5.4.18 | none (spontaneous) | -
Nucleoside triphosphate pyrophosphorylase (itp) | H2O + ITP(4-) -> hydron + IMP(2-) + diphosphate(3-) | cytosol | - | DKLNOOIN_04140 | -
GTP amine hydrolysis (spontaneous) | GTP(4-) + H2O + hydron -> ammonium + XTP(4-) | cytosol | - | none (spontaneous) | -
Nucleoside triphosphate pyrophosphorylase (xtp) | H2O + XTP(4-) -> hydron + diphosphate(3-) + 5'-xanthylate(2-) | cytosol | - | DKLNOOIN_04140 | -
carbamate deaminase | carbamate + 2 hydron -> CO2 + ammonium | cytosol | 3.5.1.110, 4.2.1.104 | none (spontaneous) | -
nucleoside-triphosphatase (XTP) | H2O + XTP(4-) -> hydron + phosphate + XDP(3-) | cytosol | 3.6.1 | DKLNOOIN_02411 | -
nucleoside-triphosphatase (ITP) | H2O + ITP(4-) -> hydron + IDP(3-) + phosphate | cytosol | 3.6.1, 3.6.1.5 | DKLNOOIN_02707 or DKLNOOIN_02411 | -
nucleoside-triphosphatase (dITP) | dITP(4-) + H2O -> 2'-deoxyinosine 5'-diphosphate(3-) + hydron + phosphate | cytosol | - | DKLNOOIN_02411 | -
peroxyaminoacrylate reductase | NADH(2-) + (Z)-3-aminoperacrylic acid -> (Z)-3-aminoacrylate + H2O + NAD(1-) | cytosol | - | DKLNOOIN_01319 | -
peroxyureidoacrylate hydrolase | H2O + ureidoperacrylic acid -> carbamate + hydron + (Z)-3-aminoperacrylic acid | cytosol | 3.5.1.110 | DKLNOOIN_01318 | -
nucleoside-triphosphatase (CTP) | CTP(4-) + H2O -> CDP(3-) + hydron + phosphate | cytosol | 3.6.1.15, 3.6.1.5 | DKLNOOIN_02707 | -
nucleoside-diphosphatase (CDP) | CDP(3-) + H2O -> cytidine 5'-monophosphate(2-) + hydron + phosphate | cytosol | 3.6.1.5, 3.6.1.6 | DKLNOOIN_03360 | -
Ribonucleoside-diphosphate reductase (CDP) | Reduced thioredoxin + CDP(3-) -> Oxidized thioredoxin + dCDP(3-) + H2O | cytosol | - | (DKLNOOIN_03193 and (DKLNOOIN_04809 and DKLNOOIN_04808)) or (DKLNOOIN_04494 and (DKLNOOIN_04809 and DKLNOOIN_04808)) | -
Ribonucleoside-diphosphate reductase (CDP) (glutaredoxin) | Glutaredoxin (reduced) + CDP(3-) -> Glutaredoxin (oxidized) + dCDP(3-) + H2O | cytosol | - | (DKLNOOIN_01564 and (DKLNOOIN_04441 and DKLNOOIN_04440)) or ((DKLNOOIN_04441 and DKLNOOIN_04440) and DKLNOOIN_03364) or ((DKLNOOIN_04441 and DKLNOOIN_04440) and DKLNOOIN_01272) or ((DKLNOOIN_04441 and DKLNOOIN_04440) and DKLNOOIN_00655) | -
Nucleoside triphosphate tripolyhydrolase | dGTP(4-) + H2O -> 2'-deoxyguanosine + triphosphate(4-) | cytosol | 3.1.5.1 | DKLNOOIN_02232 | -
Nucleoside triphosphate pyrophosphorylase (gtp) | GTP(4-) + H2O -> guanosine 5'-monophosphate(2-) + hydron + diphosphate(3-) | cytosol | - | DKLNOOIN_02301 or DKLNOOIN_04331 | -
Nucleoside triphosphate tripolyhydrolase | GTP(4-) + H2O -> guanosine + triphosphate(4-) | cytosol | - | DKLNOOIN_02232 | -
guanosine kinase | ATP(4-) + guanosine -> ADP(3-) + guanosine 5'-monophosphate(2-) + hydron | cytosol | 2.7.1.73 | DKLNOOIN_01919 | -
nucleoside-triphosphatase (GTP) | GTP(4-) + H2O -> GDP(3-) + hydron + phosphate | cytosol | 3.6.1.15, 3.6.1.5, 3.6.5.1 | DKLNOOIN_02707 or DKLNOOIN_02455 or DKLNOOIN_04387 or DKLNOOIN_04871 or DKLNOOIN_03383 or DKLNOOIN_02695 | -
guanylate cyclase | GTP(4-) -> 3',5'-cyclic GMP(1-) + diphosphate(3-) | cytosol | 4.6.1.1, 4.6.1.2 | - | -
3',5'-cyclic-nucleotide phosphodiesterase | 3',5'-cyclic GMP(1-) + H2O -> guanosine 5'-monophosphate(2-) + hydron | cytosol | 3.1.4.17, 3.1.4.35 | DKLNOOIN_00773 | -
diguanylate cyclase | 2 GTP(4-) -> c-di-GMP(2-) + 2 diphosphate(3-) | cytosol | - | DKLNOOIN_00850 or DKLNOOIN_00517 or DKLNOOIN_00738 or DKLNOOIN_01305 or ((DKLNOOIN_00014 and DKLNOOIN_02009) and DKLNOOIN_00233) | -
Inosine hydrolase | H2O + inosine -> hypoxanthine + D-ribofuranose | cytosol | 3.2.2.1, 3.2.2.2, 3.2.2.8 | DKLNOOIN_02375 | -
adenine phosphoribosyltransferase | adenine + 5-O-phosphonato-alpha-D-ribofuranosyl diphosphate(5-) -> adenosine 5'-monophosphate(2-) + diphosphate(3-) | cytosol | 2.4.2.7, 2.4.2.8 | DKLNOOIN_01927 | -
5'-nucleotidase (AMP) | adenosine 5'-monophosphate(2-) + H2O -> adenosine + phosphate | cytosol | 3.1.3.5 | DKLNOOIN_04367 or DKLNOOIN_03587 or DKLNOOIN_01743 | -
adenosine kinase | adenosine + ATP(4-) -> ADP(3-) + adenosine 5'-monophosphate(2-) + hydron | cytosol | 2.7.1.20, 2.7.1.74 | DKLNOOIN_01922 | -
AMP nucleosidase | adenosine 5'-monophosphate(2-) + H2O -> adenine + D-ribofuranose 5-phosphate(2-) | cytosol | 3.2.2.4 | DKLNOOIN_00139 | -
Xanthosine hydrolase | H2O + xanthosine -> D-ribofuranose + 7H-xanthine | cytosol | 3.2.2.1 | DKLNOOIN_02375 | -
nucleoside-diphosphatase (UDP) | H2O + UDP(3-) -> hydron + phosphate + uridine 5'-monophosphate(2-) | cytosol | 3.1.3.2, 3.6.1.5, 3.6.1.6 | DKLNOOIN_03360 | -
Ribonucleoside-diphosphate reductase (UDP) | Reduced thioredoxin + UDP(3-) -> Oxidized thioredoxin + dUDP(3-) + H2O | cytosol | - | (DKLNOOIN_03193 and (DKLNOOIN_04809 and DKLNOOIN_04808)) or ((DKLNOOIN_04809 and DKLNOOIN_04808) and DKLNOOIN_04494) | -
Ribonucleoside-diphosphate reductase (UDP) (glutaredoxin) | Glutaredoxin (reduced) + UDP(3-) -> Glutaredoxin (oxidized) + dUDP(3-) + H2O | cytosol | - | (DKLNOOIN_01564 and (DKLNOOIN_04441 and DKLNOOIN_04440)) or ((DKLNOOIN_04441 and DKLNOOIN_04440) and DKLNOOIN_03364) or ((DKLNOOIN_04441 and DKLNOOIN_04440) and DKLNOOIN_00655) or ((DKLNOOIN_04441 and DKLNOOIN_04440) and DKLNOOIN_01272) | -
Ap5A hydrolase | P(1),P(5)-bis(5'-adenosyl) pentaphosphate(5-) + H2O -> ADP(3-) + ATP(4-) + 2 hydron | cytosol | 3.6.1.61 | DKLNOOIN_02352 | -
Nucleoside triphosphate pyrophosphorylase (atp) | ATP(4-) + H2O -> adenosine 5'-monophosphate(2-) + hydron + diphosphate(3-) | cytosol | 3.6.1.8, 3.6.1.9 | DKLNOOIN_04331 or DKLNOOIN_01466 | -
adenylate cyclase | ATP(4-) -> 3',5'-cyclic AMP(1-) + diphosphate(3-) | cytosol | 4.6.1.1 | DKLNOOIN_03167 | -
3',5'-cyclic-nucleotide phosphodiesterase | 3',5'-cyclic AMP(1-) + H2O -> adenosine 5'-monophosphate(2-) + hydron | cytosol | 3.1.4.17, 3.1.4.53 | DKLNOOIN_00773 or DKLNOOIN_03941 | -
Gp4G hydrolase | P(1),P(4)-bis(5'-guanosyl) tetraphosphate(4-) + H2O -> 2 GDP(3-) + 2 hydron | cytosol | - | DKLNOOIN_02352 | -
nucleoside-triphosphatase (GTP) (periplasm) | GTP(4-) + H2O -> GDP(3-) + hydron + phosphate | periplasm | 3.6.1.15, 3.6.1.5, 3.6.5.1 | DKLNOOIN_01339 | -
5'-nucleotidase (dGMP) | 2'-deoxyguanosine 5'-monophosphate(2-) + H2O -> 2'-deoxyguanosine + phosphate | periplasm | 3.1.3.5, 3.1.3.89 | DKLNOOIN_02832 or DKLNOOIN_01916 | -
2',3'-cyclic-nucleotide phosphodiesterase (UMP) (periplasm) | 2',3'-cyclic UMP(1-) + H2O -> 3'-UMP(2-) + hydron | periplasm | 3.1.4.16 | DKLNOOIN_02647 | -
3'-nucleotidase (UMP) (periplasm) | 3'-UMP(2-) + H2O -> phosphate + uridine | periplasm | 3.1.3.6 | DKLNOOIN_02647 or DKLNOOIN_02011 | -
2',3'-cyclic-nucleotide phosphodiesterase (CMP) (periplasm) | 2',3'-cyclic CMP(1-) + H2O -> 3'-CMP(2-) + hydron | periplasm | 3.1.4.16 | DKLNOOIN_02647 | -
3'-nucleotidase (CMP) (periplasm) | 3'-CMP(2-) + H2O -> cytidine + phosphate | periplasm | 3.1.3.6 | DKLNOOIN_02647 or DKLNOOIN_02011 or DKLNOOIN_02011 | -
2',3'-cyclic-nucleotide phosphodiesterase (GMP) (periplasm) | 2',3'-cyclic GMP(1-) + H2O -> guanosine 3'-monophosphate(2-) + hydron | periplasm | 3.1.4.16 | DKLNOOIN_02647 | -
3'-nucleotidase (GMP) (periplasm) | guanosine 3'-monophosphate(2-) + H2O -> guanosine + phosphate | periplasm | 3.1.3.6 | DKLNOOIN_02647 or DKLNOOIN_02011 | -
5'-nucleotidase (XMP) | H2O + 5'-xanthylate(2-) -> phosphate + xanthosine | periplasm | 3.1.3.5 | DKLNOOIN_02832 or DKLNOOIN_01916 | -
5'-nucleotidase (dUMP) | dUMP(2-) + H2O -> 2'-deoxyuridine + phosphate | periplasm | 3.1.3.5, 3.1.3.89 | DKLNOOIN_01916 or DKLNOOIN_02832 | -
5'-nucleotidase (UMP) | H2O + uridine 5'-monophosphate(2-) -> phosphate + uridine | periplasm | 3.1.3.5 | DKLNOOIN_02832 or DKLNOOIN_01916 or DKLNOOIN_02011 | -
5'-nucleotidase (dCMP) | 2'-deoxycytosine 5'-monophosphate(2-) + H2O -> 2'-deoxycytidine + phosphate | periplasm | 3.1.3.5, 3.1.3.89 | DKLNOOIN_01916 or DKLNOOIN_02832 | -
5'-nucleotidase (CMP) | cytidine 5'-monophosphate(2-) + H2O -> cytidine + phosphate | periplasm | 3.1.3.5, 3.1.3.91 | DKLNOOIN_01916 or DKLNOOIN_02832 or DKLNOOIN_02011 | -
5'-nucleotidase (dTMP) | dTMP(2-) + H2O -> phosphate + thymidine | periplasm | 3.1.3.35, 3.1.3.5, 3.1.3.89 | DKLNOOIN_02832 or DKLNOOIN_01916 | -
5'-nucleotidase (dAMP) | 2'-deoxyadenosine 5'-monophosphate(2-) + H2O -> 2'-deoxyadenosine + phosphate | periplasm | 3.1.3.5, 3.1.3.89 | DKLNOOIN_01916 or DKLNOOIN_02832 | -
5'-nucleotidase (AMP) | adenosine 5'-monophosphate(2-) + H2O -> adenosine + phosphate | periplasm | 3.1.3.5 | DKLNOOIN_01916 or DKLNOOIN_02832 or DKLNOOIN_02011 | -
5'-nucleotidase (GMP) | guanosine 5'-monophosphate(2-) + H2O -> guanosine + phosphate | periplasm | 3.1.3.5 | DKLNOOIN_01916 or DKLNOOIN_02832 or DKLNOOIN_02011 | -
5'-nucleotidase (dIMP) (periplasm) | 2'-deoxyinosine 5'-phosphate(2-) + H2O -> 2'-deoxyinosine + phosphate | periplasm | - | DKLNOOIN_01916 or DKLNOOIN_02832 | -
2',3'-cyclic-nucleotide phosphodiesterase (AMP) (periplasm) | 2',3'-cyclic AMP(1-) + H2O -> 3'-AMP(2-) + hydron | periplasm | 3.1.4.16 | DKLNOOIN_02647 | -
3'-nucleotidase (AMP) (periplasm) | 3'-AMP(2-) + H2O -> adenosine + phosphate | periplasm | 3.1.3.6 | DKLNOOIN_02647 or DKLNOOIN_02011 | -
5'-nucleotidase (IMP) | H2O + IMP(2-) -> inosine + phosphate | periplasm | 3.1.3.5, 3.1.3.99 | DKLNOOIN_01916 or DKLNOOIN_02832 | -
linear diguanylate phosphodiesterase | pGpG(3-) + H2O -> 2 guanosine 5'-monophosphate(2-) + hydron | cytosol | - | DKLNOOIN_00902 | -

Subsystem: Nucleotide Salvage Pathway